# Steroid degradation - Cedecea neteri M006
KEGG pathway cem00984
Organism: Cedecea neteri M006 (Prokaryotes > Bacteria > Enterobacteria > Cedecea)
Derived from the reference map by orthology, which does not show that the pathway is active here.
Class: Metabolism > Xenobiotics biodegradation and metabolism

Reactions
* 3-[(3aS,4S,5R,7aS)-5-Hydroxy-7a-methyl-1-oxooctahydro-1H-inden-4-yl]-3-oxopropanoyl-CoA => Acetyl-CoA + (3aS,4S,5R,7aS)-5-Hydroxy-7a-methyl-1-oxooctahydro-1H-indene-4-carboxyl-CoA. 3-[(3aS,4S,5R,7aS)-5-Hydroxy-7a-methyl-1-oxooctahydro-1H-inden-4-yl]-3-oxopropanoyl-CoA + CoA <=> (3aS,4S,5R,7aS)-5-Hydroxy-7a-methyl-1-oxooctahydro-1H-indene-4-carboxyl-CoA + Acetyl-CoA (R13479, EC 2.3.1.16). Catalysed by acetyl-CoA acyltransferase: fadA (LH23_06280), fadI (LH23_21895).
* 9-Carboxy-6-methyl-3,7-dioxononanoyl-CoA => Acetyl-CoA + 7-Carboxy-4-methyl-5-oxoheptanoyl-CoA. 9-Carboxy-6-methyl-3,7-dioxononanoyl-CoA + CoA <=> 7-Carboxy-4-methyl-5-oxoheptanoyl-CoA + Acetyl-CoA (R13483, EC 2.3.1.16). Catalysed by acetyl-CoA acyltransferase: fadA, fadI.
* 3,24-Dioxocholest-4-en-26-oyl-CoA => Propanoyl-CoA + 3-Oxochol-4-en-24-oyl-CoA. 3,24-Dioxocholest-4-en-26-oyl-CoA + CoA <=> 3-Oxochol-4-en-24-oyl-CoA + Propanoyl-CoA (R13467, EC 2.3.1.16). Catalysed by acetyl-CoA acyltransferase: fadA, fadI.
* 3,22-Dioxochol-4-en-24-oyl-CoA => Acetyl-CoA + 3-Oxopregnene-20-carboxyl-CoA. 3,22-Dioxochol-4-en-24-oyl-CoA + CoA <=> 3-Oxopregnene-20-carboxyl-CoA + Acetyl-CoA (R13471, EC 2.3.1.16). Catalysed by acetyl-CoA acyltransferase: fadA, fadI.
